One subsystem of Citrus_sinensis_SEED_model (dengxiao01/model_contorl), a genome-scale metabolic model of Citrus sinensis: 3 reactions and 1 gene.
The model file names no subsystems; reactions are grouped by the subsystem or pathway that their identifiers have in BiGG, VMH, KEGG or MetaCyc, so a group may be only a fragment of its pathway.

reaction | equation | compartment | EC | gene rule | PMID
6 Carboxyhexanoyl CoA L alanine C carboxyhexanoyltransferase decarboxylating | L-Alanine + H+ + Pimeloyl-CoA => CoA + CO2 + 8-Amino-7-oxononanoate | cytosol_0 | 2.3.1.47 | unknown gene | -
S-Adenosyl-L-methionine:8-amino-7-oxononanoate aminotransferase | S-Adenosyl-L-methionine + 8-Amino-7-oxononanoate <=> 7-8-Diaminononanoate + S-Adenosyl-4-methylthio-2-oxobutanoate | mitochondria_0 | 2.6.1.62 | orange1.1g002941m | -
7,8-Diaminononanoate:carbon-dioxide cyclo-ligase | ATP + CO2 + 7-8-Diaminononanoate => ADP + Phosphate + 3 H+ + Dethiobiotin | mitochondria_0 | 6.3.3.3 | orange1.1g002941m | -

Subsystem: Biotin metabolism